AGORA2 Acinetobacter guillouiae NIPH 991: Sulfur metabolism
Organism: Acinetobacter guillouiae NIPH 991
7 reactions and 12 genes.

1. Sulfate adenyltransferase, EC 2.7.7.4
   ATP + GTP + Water + sulfate → 5-adenylyl sulfate(2-) + GDP + hydrogenphosphate + Diphosphate  (cytosol)
   Genes: F964_RS08810 and F964_RS08805

2. AMP,sulfite:(FAD) oxidoreductase, EC 1.8.99.2
   AMP + Flavin adenine dinucleotide oxidized + 2 proton + Sulfite ⇌ 5-adenylyl sulfate(2-) + Flavin adenine dinucleotide reduced  (cytosol)

3. sulfite reductase (NADPH2), EC 1.8.2.2
   3 Water + Hydrogen sulfide + 3 Nicotinamide adenine dinucleotide phosphate ⇌ 5 proton + 3 Nicotinamide adenine dinucleotide phosphate - reduced + Sulfite  (cytosol)
   Genes: unknown gene and F964_RS01995

4. Taurine dioxygenase, EC 1.14.11.17
   2-Oxoglutarate + O2 + Taurine → Aminoacetaldehyde + Carbon dioxide + proton + Sulfite + Succinate  (cytosol)
   Genes: F964_RS04185

5. FMN-dependent monooxygenase taurine
   Reduced FMN + O2 + Taurine → Aminoacetaldehyde + FMN + Water + proton + Sulfite  (cytosol)
   Genes: F964_RS21180 or F964_RS21980 or F964_RS21260 or F964_RS21215 or F964_RS21315

6. AMP,sulfite:thioredoxin-disulfide oxidoreductase(adenosine-5-phosphosulfate-forming), EC 1.8.4.10
   Water + Phosphoadenosine phosphosulfate + Reduced thioredoxin → AMP + 2 proton + hydrogenphosphate + Sulfite + Oxidized thioredoxin  (cytosol)
   Genes: F964_RS21005 and F964_RS21005

7. Thioredoxin reductase (EC 1.8.1.9)
   proton + Nicotinamide adenine dinucleotide phosphate - reduced + Oxidized thioredoxin ⇌ Nicotinamide adenine dinucleotide phosphate + Reduced thioredoxin  (cytosol)
   Genes: F964_RS03010 or F964_RS14230